One subsystem of MEintmetabat1719Balanced (celawson87/reverseEcology), a genome-scale metabolic model of an organism or community that the file does not name: 7 reactions and 7 genes.

1. Uroporphyrinogen I carboxy-lyase, EC 4.1.1.37
   4 H+ + UroporphyrinogenI <=> 4 CO2 + CoproporphyrinogenI  (cytoplasm)
   Genes: kb|g.236100.CDS.770

2. (S)-4-Amino-5-oxopentanoate 4,5-aminomutase, EC 5.4.3.8
   5-Aminolevulinate <=> L-Glutamate1-semialdehyde  (cytoplasm)
   Genes: kb|g.236100.CDS.1193 or kb|g.236100.CDS.217

3. L-glutamate-semialdehyde: NADP+, EC 1.2.1.70
   H+ + NADPH + L-Glutamyl-tRNA-Glu <=> NADP + L-Glutamate1-semialdehyde + tRNA-Glu  (cytoplasm)
   Genes: kb|g.236100.CDS.1189

4. Uroporphyrinogen-III carboxy-lyase, EC 4.1.1.37
   4 H+ + UroporphyrinogenIII <=> 4 CO2 + CoproporphyrinogenIII  (cytoplasm)
   Genes: kb|g.236100.CDS.770

5. Coproporphyrinogen:oxygen oxidoreductase(decarboxylating), EC 1.3.3.3
   2 H+ + O2 + CoproporphyrinogenIII <=> 2 H2O + 2 CO2 + ProtoporphyrinogenIX  (cytoplasm)
   Genes: kb|g.236100.CDS.461

6. Protoporphyrinogen-IX:oxygen oxidoreductase, EC 1.3.3.4
   3 O2 + 2 ProtoporphyrinogenIX <=> 6 H2O + 2 Protoporphyrin  (cytoplasm)
   Genes: kb|g.236100.CDS.768

7. Porphobilinogen ammonia-lyase (polymerizing), EC 2.5.1.61, 4.3.1.8
   H2O + 4 Porphobilinogen => 4 NH3 + Hydroxymethylbilane  (cytoplasm)
   Genes: kb|g.236100.CDS.1190

Genes: kb|g.236100.CDS.770, kb|g.236100.CDS.1193, kb|g.236100.CDS.217, kb|g.236100.CDS.1190, kb|g.236100.CDS.1189, kb|g.236100.CDS.768, kb|g.236100.CDS.461

Subsystem: Experimental tye|Heme and Siroheme Biosynthesis